Ubiquinone and other terpenoid-quinone biosynthesis in Providencia stuartii (strain MRSN 2154)
Subsystem of Path2Models BMID000000142831, a genome-scale metabolic model of Providencia stuartii (strain MRSN 2154). It holds 28 reactions and 20 genes.
The model assigns no subsystems; reactions are grouped by the KEGG pathway of their KEGG reaction, so a group may be only a fragment of its pathway. Arrows are two-way because the pipeline did not curate directions.

1. 4-(2-carboxyphenyl)-4-oxobutanoyl-CoA dehydratase (cyclizing), EC 4.1.3.36
   H2O + 1,4-dihydroxy-2-naphthoyl-CoA(4-) ⇌ H(+) + 4-(2'-carboxyphenyl)-4-oxobutyryl-CoA  (intracellular)
   Genes: S70_02310

2. O-Succinylbenzoate:CoA ligase (AMP-forming), EC 6.2.1.26
   diphosphate(3-) + AMP + 4-(2'-carboxyphenyl)-4-oxobutyryl-CoA ⇌ CoA + 2-succinatobenzoate + ATP  (intracellular)
   Genes: S70_02300

3. (1R,6R)-6-hydroxy-2-succinylcyclohexa-2,4-diene-1-carboxylate hydrolyase (2-succinylbenzoate-forming), EC 4.2.1.113
   2-succinatobenzoate + H2O ⇌ (1R,6R)-2-(3-carboxylatopropanoyl)-6-hydroxycyclohexa-2,4-diene-1-carboxylate  (intracellular)
   Genes: S70_02305

4. 2-succinyl-6-hydroxy-2,4-cyclohexadiene-1-carboxylate synthase, EC 4.2.99.20
   (1R,6R)-2-(3-carboxylatopropanoyl)-6-hydroxycyclohexa-2,4-diene-1-carboxylate + pyruvate ⇌ 2-succinyl-5-enolpyruvyl-6-hydroxy-3-cyclohexene-1-carboxylate  (intracellular)
   Genes: S70_02315

5. 2-succinyl-5-enolpyruvyl-6-hydroxy-3-cyclohexene-1-carboxylate synthase, EC 2.2.1.9
   H(+) + 2-oxoglutarate + isochorismate(2-) ⇌ CO(2) + 2-succinyl-5-enolpyruvyl-6-hydroxy-3-cyclohexene-1-carboxylate  (intracellular)
   Genes: S70_02320

6. 4-hydroxy-3-polyprenylbenzoate carboxy-lyase, EC 4.1.1.-
   H(+) + 4-Hydroxy-3-polyprenylbenzoate ⇌ CO(2) + 2-Polyprenylphenol  (intracellular)
   Genes: S70_02495 or S70_07710

7. 2-polyprenylphenol,NADPH:oxygen oxidoreductase (6-hydroxylating)
   H2O + NADP(+) + 2-Polyprenyl-6-hydroxyphenol ⇌ H(+) + dioxygen + 2-Polyprenylphenol + NADPH  (intracellular)
   Genes: S70_07740

8. R04987, EC 1.14.13.-
   3-(all-trans-octaprenyl)benzene-1,2-diol + H2O + NADP(+) ⇌ H(+) + 2-octaprenylphenol + dioxygen + NADPH  (intracellular)
   Genes: S70_07740

9. 3-octaprenyl-4-hydroxybenzoate carboxy-lyase, EC 4.1.1.-
   H(+) + 4-hydroxy-3-octaprenylbenzoate ⇌ CO(2) + 2-octaprenylphenol  (intracellular)
   Genes: S70_02495 or S70_07710

10. all-trans-polyprenyl diphosphate:1,4-dihydroxy-2-naphthoate polyprenyltransferase, EC 2.5.1.74
   1,4-dihydroxy-2-naphthoate + all-trans-Octaprenyl diphosphate ⇌ diphosphate(3-) + CO(2) + 2-Demethylmenaquinone  (intracellular)
   Genes: S70_11100

11. S-adenosyl-L-methione:demethylmenaquinone methyltransferase, EC 2.1.1.163
   H(+) + S-adenosyl-L-homocysteine + Menaquinone ⇌ S-adenosyl-L-methionine + 2-Demethylmenaquinone  (intracellular)
   Genes: S70_07750

12. S-adenosyl-L-methionine:3-polyprenylcatechol 1-O-methyltransferase, EC 2.1.1.222
   H(+) + S-adenosyl-L-homocysteine + 2-Polyprenyl-6-methoxyphenol ⇌ S-adenosyl-L-methionine + 2-Polyprenyl-6-hydroxyphenol  (intracellular)
   Genes: S70_02260

13. S-adenosyl-L-methionine:3-(all-trans-octaprenyl)benzene-1,2-diol 2-O-methyltransferase, EC 2.1.1.222, 2.1.1.64
   H(+) + 2-methoxy-6-(all-trans-octaprenyl)phenol + S-adenosyl-L-homocysteine ⇌ S-adenosyl-L-methionine + 3-(all-trans-octaprenyl)benzene-1,2-diol  (intracellular)
   Genes: S70_02260

14. R08781, EC 2.1.1.114, 2.1.1.64
   S-adenosyl-L-homocysteine + Ubiquinone ⇌ S-adenosyl-L-methionine + 2-Polyprenyl-3-methyl-5-hydroxy-6-methoxy-1,4-benzoquinone  (intracellular)
   Genes: S70_02260

15. R08775, EC 1.14.13.-
   H2O + NADP(+) + 2-Polyprenyl-3-methyl-5-hydroxy-6-methoxy-1,4-benzoquinone ⇌ H(+) + dioxygen + NADPH + 2-Polyprenyl-3-methyl-6-methoxy-1,4-benzoquinone  (intracellular)
   Genes: S70_15475

16. R08774, EC 2.1.1.201
   S-adenosyl-L-homocysteine + 2-Polyprenyl-3-methyl-6-methoxy-1,4-benzoquinone ⇌ S-adenosyl-L-methionine + 2-Polyprenyl-6-methoxy-1,4-benzoquinone  (intracellular)
   Genes: S70_07750

17. R08773, EC 1.14.13.-
   H2O + 2-Polyprenyl-6-methoxy-1,4-benzoquinone ⇌ dioxygen + 2-Polyprenyl-6-methoxyphenol  (intracellular)
   Genes: S70_03610

18. R04989, EC 1.14.13.-
   2-methoxy-6-(all-trans-octaprenyl)phenol + dioxygen + NADPH ⇌ 6-methoxy-2-octaprenyl-1,4-benzoquinone + H2O + NADP(+)  (intracellular)
   Genes: S70_03610

19. methyltransferase, EC 2.1.1.163, 2.1.1.201
   H(+) + S-adenosyl-L-homocysteine + 2-Octaprenyl-3-methyl-6-methoxy-1,4-benzoquinone ⇌ S-adenosyl-L-methionine + 6-methoxy-2-octaprenyl-1,4-benzoquinone  (intracellular)
   Genes: S70_07750

20. R05614, EC 2.1.1.64
   H(+) + S-adenosyl-L-homocysteine + Ubiquinone-8 ⇌ S-adenosyl-L-methionine + 5-hydroxy-6-methoxy-3-methyl-2-octaprenyl-1,4-benzoquinone  (intracellular)
   Genes: S70_02260

21. 2-Octaprenyl-3-methyl-6-methoxy-1,4-benzoquinone ,NADPH2:oxygen oxidoreductase, EC 1.14.13.-
   H2O + NADP(+) + 5-hydroxy-6-methoxy-3-methyl-2-octaprenyl-1,4-benzoquinone ⇌ H(+) + dioxygen + NADPH + 2-Octaprenyl-3-methyl-6-methoxy-1,4-benzoquinone  (intracellular)
   Genes: S70_15475

22. R06859, EC 2.1.1.163
   H(+) + Phylloquinone + S-adenosyl-L-homocysteine ⇌ S-adenosyl-L-methionine + demethylphylloquinone  (intracellular)
   Genes: S70_07750

23. R06858, EC 2.5.1.-
   1,4-dihydroxy-2-naphthoate + Phytyl diphosphate ⇌ diphosphate(3-) + CO(2) + demethylphylloquinone  (intracellular)
   Genes: S70_11100

24. Polyisopentenylpyrolinate:4-hydroxybenzoate nonaprenyltransferase, EC 2.5.1.-, 2.5.1.39
   H(+) + diphosphate(3-) + 4-Hydroxy-3-polyprenylbenzoate ⇌ 4-hydroxybenzoate + all-trans-Polyprenyl diphosphate  (intracellular)
   Genes: S70_08390

25. chorismate pyruvate-lyase (4-hydroxybenzoate-forming), EC 4.1.3.40
   4-hydroxybenzoate + pyruvate ⇌ chorismate(2-)  (intracellular)
   Genes: S70_08395

26. chorismate hydroxymutase, EC 5.4.4.2, 5.4.99.6
   chorismate(2-) ⇌ isochorismate(2-)  (intracellular)
   Genes: S70_02325

27. all-trans-octaprenyl-diphosphate:4-hydroxybenzoate 3-octaprenyltransferase, EC 2.5.1.-, 2.5.1.39
   4-hydroxybenzoate + all-trans-Octaprenyl diphosphate ⇌ diphosphate(3-) + 4-hydroxy-3-octaprenylbenzoate  (intracellular)
   Genes: S70_08390

28. L-tyrosine:2-oxoglutarate aminotransferase, EC 2.6.1.1, 2.6.1.5, 2.6.1.57, 2.6.1.9
   2-oxoglutarate + L-tyrosine zwitterion ⇌ 3-(4-hydroxyphenyl)pyruvate + L-glutamate  (intracellular)
   Genes: S70_17215 or S70_01380 or S70_16330 or S70_07945